Thiamine metabolism in Ligilactobacillus salivarius
Subsystem of Lactobacillus salivarius JCM1046 (Tjmoutinho/Lactobacillus), a genome-scale metabolic model of Ligilactobacillus salivarius. It holds 6 reactions and 5 genes.
The model file names no subsystems; reactions are grouped by the subsystem or pathway that their identifiers have in BiGG, VMH, KEGG or MetaCyc, so a group may be only a fragment of its pathway.

1. ATP:thiamine diphosphotransferase, EC 2.7.6.2
   ATP + Thiamin <-> AMP + TPP + H+  (cytosol)
   Genes: 1624_._19_._peg_._638

2. ATP:thiamin-phosphate phosphotransferase, EC 2.7.4.16
   ATP + H+ + Thiamine phosphate <-> ADP + TPP  (cytosol)
   Genes: 1624_._19_._peg_._720

3. Thiamin hydrolase, EC 3.5.99.2
   H2O + Thiamin -> H+ + Toxopyrimidine + 4-Methyl-5--2-hydroxyethyl-thiazole  (cytosol)
   Genes: 1624_._19_._peg_._1498

4. ATP:4-amino-5-hydroxymethyl-2-methylpyrimidine 5-phosphotransferase, EC 2.7.1.49
   ATP + Toxopyrimidine <-> ADP + H+ + 4-Amino-5-phosphomethyl-2-methylpyrimidine  (cytosol)
   Genes: 1624_._19_._peg_._1634

5. ATP:4-amino-2-methyl-5-phosphomethylpyrimidine phosphotransferase, EC 2.7.4.7
   ATP + H+ + 4-Amino-5-phosphomethyl-2-methylpyrimidine <-> ADP + 4-Amino-2-methyl-5-diphosphomethylpyrimidine  (cytosol)
   Genes: 1624_._19_._peg_._1634

6. 1-Deoxy-D-xylulose-5-phosphate pyruvate-lyase (carboxylating), EC 2.2.1.7
   Pyruvate + H+ + Glyceraldehyde3-phosphate -> CO2 + 1-deoxy-D-xylulose5-phosphate  (cytosol)
   Genes: 1624_._19_._peg_._250